# Cardiolipin Biosynthesis CL(10:0/12:0/a-17:0/i-18:0) (SMP0598573)

Organism: Rattus norvegicus
Category: Metabolite Pathway / Metabolic
Propagated by homology from SMP0176739

## Summary
Cardiolipin (CL) is an important component of the inner mitochondrial membrane where it constitutes about 20% of the total lipid composition. It is essential for the optimal function of numerous enzymes that are involved in mitochondrial energy metabolism (Wikipedia). Cardiolipin biosynthesis occurs mainly in the mitochondria, but there also exists an alternative synthesis route for CDP-diacylglycerol that takes place in the endoplasmic reticulum. This second route may supplement this pathway. All membrane-localized enzymes are coloured dark green in the image. First, dihydroxyacetone phosphate (or glycerone phosphate) from glycolysis is used by the cytosolic enzyme glycerol-3-phosphate dehydrogenase [NAD(+)] to synthesize sn-glycerol 3-phosphate. Second, the mitochondrial outer membrane enzyme glycerol-3-phosphate acyltransferase esterifies an acyl-group to the sn-1 position of sn-glycerol 3-phosphate to form 1-acyl-sn-glycerol 3-phosphate (lysophosphatidic acid or LPA). Third, the enzyme 1-acyl-sn-glycerol-3-phosphate acyltransferase converts LPA into phosphatidic acid (PA or 1,2-diacyl-sn-glycerol 3-phosphate) by esterifying an acyl-group to the sn-2 position of the glycerol backbone. PA is then transferred to the inner mitochondrial membrane to continue cardiolipin synthesis. Fourth, magnesium-dependent phosphatidate cytidylyltransferase catalyzes the conversion of PA into CDP-diacylglycerol. Fifth, CDP-diacylglycerol--glycerol-3-phosphate 3-phosphatidyltransferase synthesizes phosphatidylglycerophosphate (PGP). Sixth, phosphatidylglycerophosphatase and protein-tyrosine phosphatase dephosphorylates PGP to form phosphatidylglycerol (PG). Last, cardiolipin synthase catalyzes the synthesis of cardiolipin by transferring a phosphatidyl group from a second CDP-diacylglycerol to PG. It requires a divalent metal cation cofactor.

## References
PMID 15057822, PMID 22673903, PMID 15489334, PMID 15632090